Faecimonas_intestinavium_corn_gapFilled_adapted (ParkinsonLab/Chicken_microbiome): 4,5-dichlorocatechol degradation
Organism: an organism or community that the file does not name
3 reactions and 1 gene.

1. 3-oxoadipate:NAD+ oxidoreductase (rxn02141_c0), EC 1.3.1.32
   H+ + NADH + Maleylacetate => NAD + 3-Oxoadipate  (cytosol)
   Genes: k141_595_5777_7201
   KEGG R02988; MetaNetX MNXR107871

2. 3-oxoadipate:NADP+ oxidoreductase (rxn02142_c0), EC 1.3.1.32
   H+ + NADPH + Maleylacetate => NADP + 3-Oxoadipate  (cytosol)
   Genes: k141_595_5777_7201
   KEGG R02989; MetaNetX MNXR107872

3. maleylacetate reductase (rxn16086_c0), EC 1.3.1.32
   H+ + NADH + 5-Methylmaleylacetate => NAD + 2-Methyl-3-oxoadipate  (cytosol)
   Genes: k141_595_5777_7201